flavin biosynthesis I (bacteria and plants) in an organism or community that the file does not name
Subsystem of output_orthofinder_from_IAI1 (PaulineGHG/aucomana), a genome-scale metabolic model of an organism or community that the file does not name. It holds 7 reactions and 6 genes.

1. 3,4-dihydroxy-2-butanone-4-phosphate synthase (DIOHBUTANONEPSYN-RXN)
   D-ribulose 5-phosphate -> H+ + formate + 1-deoxy-L-glycero-tetrulose 4-phosphate  (cytosol)
   Genes: LF82_1878

2. GTP cyclohydrolase II (GTP-CYCLOHYDRO-II-RXN)
   3 H2O + GTP -> 2 H+ + diphosphate + 2,5-diamino-6-(5-phospho-D-ribosylamino)pyrimidin-4(3H)-one + formate  (cytosol)
   Genes: LF82_1877

3. fused diaminohydroxyphosphoribosylaminopyrimidine deaminase; 5-amino-6-(5-phosphoribosylamino) uracil reductase (RIBOFLAVINSYNDEAM-RXN)
   H+ + H2O + 2,5-diamino-6-(5-phospho-D-ribosylamino)pyrimidin-4(3H)-one -> 5-amino-6-(5-phospho-D-ribosylamino)uracil + ammonium  (cytosol)
   Genes: LF82_1880

4. fused diaminohydroxyphosphoribosylaminopyrimidine deaminase; 5-amino-6-(5-phosphoribosylamino) uracil reductase (RIBOFLAVINSYNREDUC-RXN)
   5-amino-6-(5-phospho-D-ribosylamino)uracil + NADPH + H+ -> 5-amino-6-(5-phospho-D-ribitylamino)uracil + NADP+  (cytosol)
   Genes: LF82_1880

5. riboflavin synthase, alpha subunit (RIBOFLAVIN-SYN-RXN)
   H+ + 2 6,7-dimethyl-8-(1-D-ribityl)lumazine -> 5-amino-6-(D-ribitylamino)uracil + riboflavin  (cytosol)
   Genes: (LF82_1879) or (LF82_1881)

6. bifunctional riboflavin kinase and FAD synthetase (RIBOFLAVINKIN-RXN)
   riboflavin + ATP -> FMN + ADP + H+  (cytosol)
   Genes: LF82_1882

7. bifunctional riboflavin kinase and FAD synthetase (FADSYN-RXN)
   FMN + H+ + ATP <-> FAD + diphosphate  (cytosol)
   Genes: LF82_1882